One subsystem of ModelinRefCondition_cmp (SystemsBioinformatics/cbmpy), a genome-scale metabolic model of an organism or community that the file does not name: 44 reactions.
The model file names no subsystems; reactions are grouped by the subsystem or pathway that their identifiers have in BiGG, VMH, KEGG or MetaCyc, so a group may be only a fragment of its pathway.

- Calcium [extracellular space] <=> Calcium [periplasm]. calcium (Ca+2) transport via diffusion (extracellular to periplasm) (EC 3.6.3.8), no gene assigned.
- L-Glutamate [extracellular space] <=> L-Glutamate [periplasm]. L-glutamate transport via diffusion (extracellular to periplasm), no gene assigned.
- Glycine [extracellular space] <=> Glycine [periplasm]. Glycine transport via diffusion (extracellular to periplasm), no gene assigned.
- L-Glutamine [extracellular space] <=> L-Glutamine [periplasm]. L-glutamine transport via diffusion (extracellular to periplasm), no gene assigned.
- Fe2+ [extracellular space] <=> Fe2+ [periplasm]. iron (II) transport via diffusion (extracellular to periplasm), no gene assigned.
- Molybdate [extracellular space] <=> Molybdate [periplasm]. molybdate transport via diffusion (extracellular to periplasm), no gene assigned.
- H2O [extracellular space] <=> H2O [periplasm]. H2O transport via diffusion (extracellular to periplasm), no gene assigned.
- H+ [extracellular space] <=> H+ [periplasm]. proton transport via diffusion (extracellular to periplasm), no gene assigned.
- L-Malate [extracellular space] <=> L-Malate [periplasm]. Malate transport via diffusion (extracellular to periplasm), no gene assigned.
- Pyruvate [extracellular space] <=> Pyruvate [periplasm]. pyruvate transport via diffusion (extracellular to periplasm), no gene assigned.
- 2-Oxoglutarate [extracellular space] <=> 2-Oxoglutarate [periplasm]. alpha-ketoglutarate transport via diffusion (extracellular to periplasm), no gene assigned.
- H2 [extracellular space] <=> H2 [periplasm]. hydrogen transport, no gene assigned.
- Sucrose [extracellular space] <=> Sucrose [periplasm]. sucrose transport transport via diffusion (extracellular to periplasm), no gene assigned.
- D-Glucose [extracellular space] <=> D-Glucose [periplasm]. glucose transport via diffusion (extracellular to periplasm), no gene assigned.
- L-Leucine [extracellular space] <=> L-Leucine [periplasm]. L-leucine transport via diffusion (extracellular to periplasm), no gene assigned.
- Cu2+ [extracellular space] <=> Cu2+ [periplasm]. copper (Cu+2) transport via diffusion (extracellular to periplasm), no gene assigned.
- L-Alanine [extracellular space] <=> L-Alanine [periplasm]. L-alanine transport via diffusion (extracellular to periplasm), no gene assigned.
- Ammonium [extracellular space] <=> Ammonium [periplasm]. ammonia transport via diffusion (extracellular to periplasm), no gene assigned.
- L-Arginine [extracellular space] <=> L-Arginine [periplasm]. L-arginine transport via diffusion (extracellular to periplasm), no gene assigned.
- Sulfate [extracellular space] <=> Sulfate [periplasm]. sulfate transport via diffusion (extracellular to periplasm), no gene assigned.
- Spermidine [extracellular space] <=> Spermidine [periplasm]. spermidine transport via diffusion (extracellular to periplasm), no gene assigned.
- L-Proline [extracellular space] <=> L-Proline [periplasm]. L-proline transport via diffusion (extracellular to periplasm), no gene assigned.
- Putrescine [extracellular space] <=> Putrescine [periplasm]. putrescine transport via diffusion (extracellular to periplasm), no gene assigned.
- Ethanol [extracellular space] <=> Ethanol [periplasm]. Ethanol transport via diffusion (extracellular to periplasm), no gene assigned.
- L-Histidine [extracellular space] <=> L-Histidine [periplasm]. L-histidine transport via diffusion (extracellular to periplasm), no gene assigned.
- O2 [extracellular space] <=> O2 [periplasm]. oxygen transport via diffusion (extracellular to periplasm), no gene assigned.
- Fe3+ [extracellular space] <=> Fe3+ [periplasm]. iron (III) transport via diffusion (extracellular to periplasm), no gene assigned.
- Acetate [extracellular space] <=> Acetate [periplasm]. acetate transport via diffusion (extracellular to periplasm), no gene assigned.
- Mn2+ [extracellular space] <=> Mn2+ [periplasm]. Manganese (Mn+2) transport via diffusion (extracellular to periplasm), no gene assigned.
- Sodium [extracellular space] <=> Sodium [periplasm]. sodium transport via diffusion (extracellular to periplasm), no gene assigned.
- L-Lysine [extracellular space] <=> L-Lysine [periplasm]. L-lysine transport via diffusion (extracellular to periplasm), no gene assigned.
- Urea [extracellular space] <=> Urea [periplasm]. Urea transport via diffusion (extracellular to periplasm), no gene assigned.
- Nitrate [extracellular space] <=> Nitrate [periplasm]. nitrate transport via diffusion (extracellular to periplasm), no gene assigned.
- Fumarate [extracellular space] <=> Fumarate [periplasm]. fumarate transport via diffusion (extracellular to periplasm), no gene assigned.
- D-Fructose [extracellular space] <=> D-Fructose [periplasm]. D-fructose transport via diffusion (extracellular to periplasm), no gene assigned.
- Co2+ [extracellular space] <=> Co2+ [periplasm]. cobalt (Co+2) transport via diffusion (extracellular to periplasm), no gene assigned.
- Succinate [extracellular space] <=> Succinate [periplasm]. succinate transport via diffusion (extracellular to periplasm), no gene assigned.
- Cyanate [extracellular space] <=> Cyanate [periplasm]. Cyanate transport via diffusion (extracellular to periplasm), no gene assigned.
- Phosphate [extracellular space] <=> Phosphate [periplasm]. phosphate transport via diffusion (extracellular to periplasm), no gene assigned.
- Citrate [extracellular space] <=> Citrate [periplasm]. citrate transport via diffusion (extracellular to periplasm), no gene assigned.
- L-Serine [extracellular space] <=> L-Serine [periplasm]. L-serine transport via diffusion (extracellular to periplasm), no gene assigned.
- CO2 [extracellular space] <=> CO2 [periplasm]. CO2 transport via diffusion (extracellular to periplasm), no gene assigned.
- Zinc [extracellular space] <=> Zinc [periplasm]. zinc (Zn+2) transport via diffusion (extracellular to periplasm), no gene assigned.
- magnesium [extracellular space] <=> magnesium [periplasm]. magnesium (Mg+2) transport via diffusion (extracellular to periplasm), no gene assigned.

Subsystem: Transport, Outer Membrane Porin